UTI89 (PaulineGHG/aucomana): pyruvate fermentation to acetate II
Organism: an organism or community that the file does not name
3 reactions and 9 genes.

reaction | equation | compartment | EC | gene rule | PMID
acetate kinase | ATP + acetate ⇌ ADP + acetyl phosphate | cytosol | - | (UTI89_C2579) or (UTI89_C3550) or (UTI89_C2052) | -
phosphate acetyltransferase | phosphate + acetyl-CoA ⇌ acetyl phosphate + coenzyme A | cytosol | - | (UTI89_C2787) or (UTI89_C2782) or (UTI89_C2581) | -
pyruvate dehydrogenase | pyruvate + coenzyme A + NAD+ → acetyl-CoA + CO2 + NADH | cytosol | - | (UTI89_C0128) or (UTI89_C0127) or (UTI89_C0874) | -